PWY-7730, PWY-7715 in an organism or community that the file does not name
Subsystem of Generated from BioCyc Pathway/Genome Database (bernardnguyen/RetSynth), a genome-scale metabolic model of an organism or community that the file does not name. It holds 5 reactions and 5 genes.

1. RXN-17038, EC 1.14.13.-
   calonectrin + NADPH + H+ + oxygen => 3,15-diacetoxyscirpenol + NADP+ + H2O  (CCO-CYTOSOL)
   Genes: G-44268

2. 3,15-diacetoxyscirpenol acetyltransferase, EC 2.3.1.-
   3,15-diacetoxyscirpenol + acetyl-CoA => 3,4,15-triacetoxyscirpenol + CoA  (CCO-CYTOSOL)
   Genes: G-44265

3. RXN-17040, EC 1.14.13.-
   3,4,15-triacetoxyscirpenol + NADPH + H+ + oxygen => 3-acetylneosolaniol + NADP+ + H2O  (CCO-CYTOSOL)
   Genes: G-44256

4. 3-acetylneosolaniol acyltransferase, EC 2.3.1.-
   3-acetylneosolaniol + isovaleryl-CoA => 3-acetyl T-2 toxin + CoA  (CCO-CYTOSOL)
   Genes: G-44271

5. 3-acetyl T-2 toxin esterase, EC 3.1.1.-
   3-acetyl T-2 toxin + H2O => T-2 toxin + acetate + H+  (CCO-CYTOSOL)
   Genes: G-44261

Genes: G-44268, G-44271, G-44256, G-44265, G-44261